One subsystem of blankName (saracardoso/Metabolic_Models), a genome-scale metabolic model of Homo sapiens: 45 reactions and 55 genes.

1. MAR06426, EC 1.14.13.30
   alpha-tocotrienol + H+ + NADPH + O2 -> 13-hydroxy-alpha-tocotrienol + H2O + NADP+  (cytosol)
   Genes: CYP4F11 or CYP4F22 or CYP4F2 or CYP4F8 or CYP4F3
   Evidence: PMID 11997390, 10191290, 12368403, 11997390, 10191290, 12368403
   MetaNetX MNXR103914

2. MAR06428, EC 1.14.13.30
   13-hydroxy-alpha-tocotrienol + H+ + 2 NADPH + 2 O2 -> 13-carboxy-alpha-tocotrienol + 3 H2O + 2 NADP+  (cytosol)
   Genes: CYP4F11 or CYP4F22 or CYP4F2 or CYP4F8 or CYP4F3
   Evidence: PMID 10191290, 11997390, 12368403, 11997390, 12368403, 10191290
   MetaNetX MNXR103886

3. MAR06427, EC 1.14.13.30
   alpha-tocotrienol + H+ + NADPH + O2 -> 13-hydroxy-alpha-tocotrienol + H2O + NADP+  (endoplasmic reticulum)
   Genes: CYP4F11 or CYP4F22 or CYP4F2 or CYP4F8 or CYP4F3
   Evidence: PMID 11997390, 10191290, 12368403, 11997390, 10191290, 12368403
   MetaNetX MNXR103914 Closed in the default model.

4. MAR06429, EC 1.14.13.30
   13-hydroxy-alpha-tocotrienol + H+ + 2 NADPH + 2 O2 -> 13-carboxy-alpha-tocotrienol + 3 H2O + 2 NADP+  (endoplasmic reticulum)
   Genes: CYP4F11 or CYP4F22 or CYP4F2 or CYP4F8 or CYP4F3
   Evidence: PMID 10191290, 11997390, 12368403, 11997390, 12368403, 10191290
   MetaNetX MNXR103886 Closed in the default model.

5. MAR06432, EC 1.1.1.35, 1.3.3.6, 2.3.1.154, 2.3.1.16, 3.1.2.2, 4.2.1.17, 5.1.99.4, 6.2.1.-
   13-carboxy-alpha-tocotrienol + ATP + CoA + 2 H2O + NAD+ -> 11-carboxy-alpha-tocotrienol + AMP + 2 H+ + NADH + PPi + propanoyl-CoA  (mitochondria)
   Genes: ACAA1 or HSD17B10 or HADHA or ACOX3 or ACOT7 or ACOT8 or ACOT2 or ECHS1 or SLC27A1 or HSD17B4 or BAAT or HADHB or HADH or SLC27A2 or SLC27A3 or AASDH or ACOX1 or ACSF2 or SLC27A4 or ACAA2 or ACSF3 or ACOT4 or ACOT1 or AMACR

6. MAR06433, EC 1.1.1.35, 1.3.1.34, 1.3.3.6, 2.3.1.16, 3.1.2.2, 3.1.2.27, 4.2.1.17, 5.1.99.4, 5.3.3.8, 6.2.1.-
   11-carboxy-alpha-tocotrienol + ATP + CoA + 2 H2O + NAD+ + O2 -> 9-carboxy-alpha-tocotrienol + acetyl-CoA + AMP + 2 H+ + H2O2 + NADH + PPi  (mitochondria)
   Genes: ACAA1 or HSD17B10 or HADHA or ACOX3 or ACOT7 or ACOT8 or DECR1 or ACOT2 or ECHS1 or SLC27A1 or HSD17B4 or BAAT or HADHB or HADH or SLC27A2 or SLC27A3 or AASDH or ACOX1 or ACSF2 or SLC27A4 or ACAA2 or ECI1 or ACSF3 or ACOT4 or ACOT1 or ECI2 or AMACR or DECR2

7. MAR06434
   9-carboxy-alpha-tocotrienol + ATP + CoA + 2 H2O + NAD+ -> 7-carboxy-alpha-tocotrienol + AMP + 2 H+ + NADH + PPi + propanoyl-CoA  (mitochondria)

8. MAR06435, EC 1.1.1.35, 1.3.1.34, 1.3.3.6, 2.3.1.16, 3.1.2.2, 3.1.2.27, 4.2.1.17, 5.1.99.4, 5.3.3.8, 6.2.1.-
   7-carboxy-alpha-tocotrienol + ATP + CoA + 2 H2O + O2 -> 5-carboxy-alpha-chromanol + acetyl-CoA + AMP + H+ + H2O2 + PPi  (mitochondria)
   Genes: ACAA1 or HSD17B10 or HADHA or ACOX3 or ACOT7 or ACOT8 or DECR1 or ACOT2 or ECHS1 or SLC27A1 or HSD17B4 or BAAT or HADHB or HADH or SLC27A2 or SLC27A3 or AASDH or ACOX1 or ACSF2 or SLC27A4 or ACAA2 or ECI1 or ACSF3 or ACOT4 or ACOT1 or ECI2 or AMACR or DECR2

9. MAR06436, EC 1.1.1.35, 1.3.3.6, 2.3.1.154, 2.3.1.16, 3.1.2.2, 4.2.1.17, 5.1.99.4, 6.2.1.-
   5-carboxy-alpha-chromanol + ATP + CoA + 2 H2O + NAD+ + O2 -> 3-carboxy-alpha-chromanol + AMP + 2 H+ + H2O2 + NADH + PPi + propanoyl-CoA  (mitochondria)
   Genes: ACAA1 or HSD17B10 or HADHA or ACOX3 or ACOT7 or ACOT8 or ACOT2 or ECHS1 or SLC27A1 or HSD17B4 or BAAT or HADHB or HADH or SLC27A2 or SLC27A3 or AASDH or ACOX1 or ACSF2 or SLC27A4 or ACAA2 or ACSF3 or ACOT4 or ACOT1 or AMACR

10. MAR06441, EC 1.14.13.30
   gamma-tocotrienol + H+ + NADPH + O2 -> 13-hydroxy-gamma-tocotrienol + H2O + NADP+  (cytosol)
   Genes: CYP4F11 or CYP4F22 or CYP4F2 or CYP4F8 or CYP4F3
   Evidence: PMID 11997390, 10191290, 12368403, 11997390, 10191290, 12368403 Closed in the default model.

11. MAR06443, EC 1.14.13.30
   13-hydroxy-gamma-tocotrienol + H+ + 2 NADPH + 2 O2 -> 13-carboxy-gamma-tocotrienol + 3 H2O + 2 NADP+  (cytosol)
   Genes: CYP4F11 or CYP4F22 or CYP4F2 or CYP4F8 or CYP4F3
   Evidence: PMID 11997390, 10191290, 12368403, 11997390, 10191290, 12368403
   MetaNetX MNXR103906 Closed in the default model.

12. MAR06442, EC 1.14.13.30
   gamma-tocotrienol + H+ + NADPH + O2 -> 13-hydroxy-gamma-tocotrienol + H2O + NADP+  (endoplasmic reticulum)
   Genes: CYP4F11 or CYP4F22 or CYP4F2 or CYP4F8 or CYP4F3
   Evidence: PMID 11997390, 10191290, 12368403, 11997390, 10191290, 12368403 Closed in the default model.

13. MAR06444, EC 1.14.13.30
   13-hydroxy-gamma-tocotrienol + H+ + 2 NADPH + 2 O2 -> 13-carboxy-gamma-tocotrienol + 3 H2O + 2 NADP+  (endoplasmic reticulum)
   Genes: CYP4F11 or CYP4F22 or CYP4F2 or CYP4F8 or CYP4F3
   Evidence: PMID 11997390, 10191290, 12368403, 11997390, 10191290, 12368403
   MetaNetX MNXR103906 Closed in the default model.

14. MAR06447
   13-carboxy-gamma-tocotrienol + ATP + CoA + 2 H2O + NAD+ -> 11-carboxy-gamma-tocotrienol + AMP + 2 H+ + NADH + PPi + propanoyl-CoA  (mitochondria) Closed in the default model.

15. MAR06448, EC 1.1.1.35, 1.3.1.34, 1.3.3.6, 2.3.1.16, 3.1.2.2, 3.1.2.27, 4.2.1.17, 5.1.99.4, 5.3.3.8, 6.2.1.-
   11-carboxy-gamma-tocotrienol + ATP + CoA + 2 H2O + NAD+ + O2 -> 9-carboxy-gamma-tocotrienol + acetyl-CoA + AMP + 2 H+ + H2O2 + NADH + PPi  (mitochondria)
   Genes: ACAA1 or HSD17B10 or HADHA or ACOX3 or ACOT7 or ACOT8 or DECR1 or ACOT2 or ECHS1 or SLC27A1 or HSD17B4 or BAAT or HADHB or HADH or SLC27A2 or SLC27A3 or AASDH or ACOX1 or ACSF2 or SLC27A4 or ACAA2 or ECI1 or ACSF3 or ACOT4 or ACOT1 or ECI2 or AMACR or DECR2 Closed in the default model.

16. MAR06450, EC 1.1.1.35, 1.3.3.6, 2.3.1.154, 2.3.1.16, 3.1.2.2, 4.2.1.17, 5.1.99.4, 6.2.1.-
   9-carboxy-gamma-tocotrienol + ATP + CoA + 2 H2O + NAD+ -> 7-carboxy-gamma-tocotrienol + AMP + 2 H+ + NADH + PPi + propanoyl-CoA  (mitochondria)
   Genes: ACAA1 or HSD17B10 or HADHA or ACOX3 or ACOT7 or ACOT8 or ACOT2 or ECHS1 or SLC27A1 or HSD17B4 or BAAT or HADHB or HADH or SLC27A2 or SLC27A3 or AASDH or ACOX1 or ACSF2 or SLC27A4 or ACAA2 or ACSF3 or ACOT4 or ACOT1 or AMACR Closed in the default model.

17. MAR06451, EC 1.1.1.35, 1.3.1.34, 1.3.3.6, 2.3.1.16, 3.1.2.2, 3.1.2.27, 4.2.1.17, 5.1.99.4, 5.3.3.8, 6.2.1.-
   7-carboxy-gamma-tocotrienol + ATP + CoA + 2 H2O + O2 -> 5-carboxy-gamma-chromanol + acetyl-CoA + AMP + H+ + H2O2 + PPi  (mitochondria)
   Genes: ACAA1 or HSD17B10 or HADHA or ACOX3 or ACOT7 or ACOT8 or DECR1 or ACOT2 or ECHS1 or SLC27A1 or HSD17B4 or BAAT or HADHB or HADH or SLC27A2 or SLC27A3 or AASDH or ACOX1 or ACSF2 or SLC27A4 or ACAA2 or ECI1 or ACSF3 or ACOT4 or ACOT1 or ECI2 or AMACR or DECR2 Closed in the default model.

18. MAR06453, EC 1.1.1.35, 1.3.3.6, 2.3.1.154, 2.3.1.16, 3.1.2.2, 4.2.1.17, 5.1.99.4, 6.2.1.-
   5-carboxy-gamma-chromanol + ATP + CoA + 2 H2O + NAD+ + O2 -> AMP + gamma-carboxyethyl-hydroxychroman + 2 H+ + H2O2 + NADH + PPi + propanoyl-CoA  (mitochondria)
   Genes: ACAA1 or HSD17B10 or HADHA or ACOX3 or ACOT7 or ACOT8 or ACOT2 or ECHS1 or SLC27A1 or HSD17B4 or BAAT or HADHB or HADH or SLC27A2 or SLC27A3 or AASDH or ACOX1 or ACSF2 or SLC27A4 or ACAA2 or ACSF3 or ACOT4 or ACOT1 or AMACR

19. MAR06459
   5-nitro-gamma-tocopherol <-> gamma-tocopheroxyl-radical + nitrite  (cytosol)
   Evidence: PMID 11890747, 9789014
   MetaNetX MNXR103719

20. MAR06456
   gamma-tocopheroxyl-radical + H+ <-> gamma-tocopherol  (cytosol)
   Evidence: PMID 9789014

21. MAR06460
   5-nitro-gamma-tocopherol + H2O <-> gamma-tocopherol + H+ + peroxynitrite  (cytosol)
   Evidence: PMID 11890747
   MetaNetX MNXR103760

22. MAR06464, EC 1.14.13.30
   gamma-tocopherol + H+ + NADPH + O2 -> 13-hydroxy-gamma-tocopherol + H2O + NADP+  (cytosol)
   Genes: CYP4F11 or CYP4F22 or CYP4F2 or CYP4F8 or CYP4F3
   Evidence: PMID 11997390
   Rhea 45113, 45112; MetaNetX MNXR103661

23. MAR06466, EC 1.14.13.30
   13-hydroxy-gamma-tocopherol + H+ + 2 NADPH + 2 O2 -> 13-carboxy-gamma-tocopherol + 3 H2O + 2 NADP+  (cytosol)
   Genes: CYP4F11 or CYP4F22 or CYP4F2 or CYP4F8 or CYP4F3
   Evidence: PMID 11997390
   MetaNetX MNXR103666

24. RE3636C, EC 1.3.3.6
   gamma-tocopheroxyl-radical + H2O -> 8alpha-hydroxy-gamma-tocopherone + H+  (cytosol)
   Evidence: PMID 10385606, 11722951, 9789014
   MetaNetX MNXR103991 Closed in the default model.

25. MAR06457
   8alpha-hydroxy-gamma-tocopherone -> gamma-tocopheroxyl-radical + hydroxide  (cytosol)
   Evidence: PMID 10385606, 9789014, 11722951
   MetaNetX MNXR103991 Closed in the default model.

26. MAR06465, EC 1.14.13.30
   gamma-tocopherol + H+ + NADPH + O2 -> 13-hydroxy-gamma-tocopherol + H2O + NADP+  (endoplasmic reticulum)
   Genes: CYP4F11 or CYP4F22 or CYP4F2 or CYP4F8 or CYP4F3
   Evidence: PMID 11997390
   Rhea 45113, 45112; MetaNetX MNXR103661 Closed in the default model.

27. MAR06467, EC 1.14.13.30
   13-hydroxy-gamma-tocopherol + H+ + 2 NADPH + 2 O2 -> 13-carboxy-gamma-tocopherol + 3 H2O + 2 NADP+  (endoplasmic reticulum)
   Genes: CYP4F11 or CYP4F22 or CYP4F2 or CYP4F8 or CYP4F3
   Evidence: PMID 11997390
   MetaNetX MNXR103666 Closed in the default model.

28. MAR06470
   13-carboxy-gamma-tocopherol + ATP + CoA + 2 H2O + NAD+ + O2 -> 11-carboxy-gamma-chromanol + AMP + 2 H+ + H2O2 + NADH + PPi + propanoyl-CoA  (mitochondria)

29. MAR06471, EC 1.1.1.35, 1.3.3.6, 2.3.1.154, 2.3.1.16, 3.1.2.2, 4.2.1.17, 5.1.99.4, 6.2.1.-
   11-carboxy-gamma-chromanol + ATP + CoA + 2 H2O + NAD+ + O2 -> 9-carboxy-gamma-chromanol + acetyl-CoA + AMP + 2 H+ + H2O2 + NADH + PPi  (mitochondria)
   Genes: ACAA1 or HSD17B10 or HADHA or ACOX3 or ACOT7 or ACOT8 or ACOT2 or ECHS1 or SLC27A1 or HSD17B4 or BAAT or HADHB or HADH or SLC27A2 or SLC27A3 or AASDH or ACOX1 or ACSF2 or SLC27A4 or ACAA2 or ACSF3 or ACOT4 or ACOT1 or AMACR

30. MAR06472, EC 1.1.1.35, 1.3.3.6, 2.3.1.154, 2.3.1.16, 3.1.2.2, 4.2.1.17, 5.1.99.4, 6.2.1.-
   9-carboxy-gamma-chromanol + ATP + CoA + 2 H2O + NAD+ + O2 -> 7-carboxy-gamma-chromanol + AMP + 2 H+ + H2O2 + NADH + PPi + propanoyl-CoA  (mitochondria)
   Genes: ACAA1 or HSD17B10 or HADHA or ACOX3 or ACOT7 or ACOT8 or ACOT2 or ECHS1 or SLC27A1 or HSD17B4 or BAAT or HADHB or HADH or SLC27A2 or SLC27A3 or AASDH or ACOX1 or ACSF2 or SLC27A4 or ACAA2 or ACSF3 or ACOT4 or ACOT1 or AMACR

31. MAR06473, EC 1.1.1.35, 1.3.3.6, 2.3.1.154, 2.3.1.16, 3.1.2.2, 4.2.1.17, 5.1.99.4, 6.2.1.-
   7-carboxy-gamma-chromanol + ATP + CoA + 2 H2O + NAD+ + O2 -> 5-carboxy-gamma-chromanol + acetyl-CoA + AMP + 2 H+ + H2O2 + NADH + PPi  (mitochondria)
   Genes: ACAA1 or HSD17B10 or HADHA or ACOX3 or ACOT7 or ACOT8 or ACOT2 or ECHS1 or SLC27A1 or HSD17B4 or BAAT or HADHB or HADH or SLC27A2 or SLC27A3 or AASDH or ACOX1 or ACSF2 or SLC27A4 or ACAA2 or ACSF3 or ACOT4 or ACOT1 or AMACR

32. MAR06476, EC 1.14.13.30
   alpha-tocopherol + H+ + NADPH + O2 -> 13-hydroxy-alpha-tocopherol + H2O + NADP+  (cytosol)
   Genes: CYP4F11 or CYP4F22 or CYP4F2 or CYP4F8 or CYP4F3
   Evidence: PMID 11997390
   MetaNetX MNXR103665

33. MAR06478, EC 1.14.13.30
   13-hydroxy-alpha-tocopherol + H+ + 2 NADPH + 2 O2 -> 13-carboxy-alpha-tocopherol + 3 H2O + 2 NADP+  (cytosol)
   Genes: CYP4F11 or CYP4F22 or CYP4F2 or CYP4F8 or CYP4F3
   Evidence: PMID 11997390
   MetaNetX MNXR103662

34. MAR06500
   alpha-tocopheryl hydroquinone [cytosol] + ubiquinone [mitochondria] -> alpha-tocopheryl quinone [cytosol] + ubiquinol [mitochondria]
   Evidence: PMID 9223282, 9223282
   MetaNetX MNXR103652 Closed in the default model.

35. MAR06477, EC 1.14.13.30
   alpha-tocopherol + H+ + NADPH + O2 -> 13-hydroxy-alpha-tocopherol + H2O + NADP+  (endoplasmic reticulum)
   Genes: CYP4F11 or CYP4F22 or CYP4F2 or CYP4F8 or CYP4F3
   Evidence: PMID 11997390
   MetaNetX MNXR103665 Closed in the default model.

36. MAR06479, EC 1.14.13.30
   13-hydroxy-alpha-tocopherol + H+ + 2 NADPH + 2 O2 -> 13-carboxy-alpha-tocopherol + 3 H2O + 2 NADP+  (endoplasmic reticulum)
   Genes: CYP4F11 or CYP4F22 or CYP4F2 or CYP4F8 or CYP4F3
   Evidence: PMID 11997390
   MetaNetX MNXR103662 Closed in the default model.

37. MAR06482
   13-carboxy-alpha-tocopherol + ATP + CoA + 2 H2O + NAD+ + O2 -> 11-carboxy-alpha-chromanol + AMP + 2 H+ + H2O2 + NADH + PPi + propanoyl-CoA  (mitochondria)

38. MAR06484, EC 1.1.1.35, 1.3.3.6, 2.3.1.154, 2.3.1.16, 3.1.2.2, 4.2.1.17, 5.1.99.4, 6.2.1.-
   11-carboxy-alpha-chromanol + ATP + CoA + 2 H2O + NAD+ + O2 -> 9-carboxy-alpha-chromanol + acetyl-CoA + AMP + 2 H+ + H2O2 + NADH + PPi  (mitochondria)
   Genes: ACAA1 or HSD17B10 or HADHA or ACOX3 or ACOT7 or ACOT8 or ACOT2 or ECHS1 or SLC27A1 or HSD17B4 or BAAT or HADHB or HADH or SLC27A2 or SLC27A3 or AASDH or ACOX1 or ACSF2 or SLC27A4 or ACAA2 or ACSF3 or ACOT4 or ACOT1 or AMACR

39. MAR06486, EC 1.1.1.35, 1.3.3.6, 2.3.1.154, 2.3.1.16, 3.1.2.2, 4.2.1.17, 5.1.99.4, 6.2.1.-
   9-carboxy-alpha-chromanol + ATP + CoA + 2 H2O + NAD+ + O2 -> 7-carboxy-alpha-chromanol + AMP + 2 H+ + H2O2 + NADH + PPi + propanoyl-CoA  (mitochondria)
   Genes: ACAA1 or HSD17B10 or HADHA or ACOX3 or ACOT7 or ACOT8 or ACOT2 or ECHS1 or SLC27A1 or HSD17B4 or BAAT or HADHB or HADH or SLC27A2 or SLC27A3 or AASDH or ACOX1 or ACSF2 or SLC27A4 or ACAA2 or ACSF3 or ACOT4 or ACOT1 or AMACR

40. MAR06488
   7-carboxy-alpha-chromanol + ATP + CoA + 2 H2O + NAD+ + O2 -> 5-carboxy-alpha-chromanol + acetyl-CoA + AMP + 2 H+ + H2O2 + NADH + PPi  (mitochondria)

41. RE2327C, EC 1.14.99.10
   alpha-tocopheryl hydroquinone + ubiquinone -> alpha-tocopheryl quinone + ubiquinol  (cytosol)
   Evidence: PMID 9223282
   MetaNetX MNXR103652 Closed in the default model.

42. MAR06490, EC 2.4.1.17
   gamma-carboxyethyl-hydroxychroman + UDP-glucuronate -> gamma-CEHC-glucuronide + UDP  (cytosol)
   Genes: UGT2B10 or UGT2A3 or UGT2B28 or UGT3A1 or UGT2B4 or UGT1A6 or UGT3A2 or UGT2B7 or UGT2A1 or UGT2B15 or UGT2B17 or UGT2B11 or UGT1A5 or UGT1A9 or UGT1A1 or UGT1A8 or UGT1A10 or UGT1A3 or UGT1A7 or UGT1A4
   Evidence: PMID 10191290 Closed in the default model.

43. MAR06492, EC 3.2.1.31
   gamma-CEHC-glucuronide + H2O <-> gamma-carboxyethyl-hydroxychroman + glucuronate + H+  (cytosol)
   Genes: KL or GUSB
   Evidence: PMID 10191290, 10191290

44. MAR06495, EC 2.4.1.17
   3-carboxy-alpha-chromanol + UDP-glucuronate -> alpha-CEHC-glucuronide + UDP  (cytosol)
   Genes: UGT2B10 or UGT2A3 or UGT2B28 or UGT3A1 or UGT2B4 or UGT1A6 or UGT3A2 or UGT2B7 or UGT2A1 or UGT2B15 or UGT2B17 or UGT2B11 or UGT1A5 or UGT1A9 or UGT1A1 or UGT1A8 or UGT1A10 or UGT1A3 or UGT1A7 or UGT1A4
   Evidence: PMID 10191290 Closed in the default model.

45. MAR06496, EC 3.2.1.31
   alpha-CEHC-glucuronide + H2O -> 3-carboxy-alpha-chromanol + glucuronate + H+  (cytosol)
   Genes: KL or GUSB
   Evidence: PMID 10191290, 11818531, 11087858, 10690708 Closed in the default model.

Genes: CYP4F11, CYP4F22, CYP4F2, CYP4F8, CYP4F3, ACAA1, HSD17B10, HADHA, ACOX3, ACOT7, ACOT8, ACOT2, ECHS1, SLC27A1, HSD17B4, BAAT, HADHB, HADH, SLC27A2, SLC27A3, AASDH, ACOX1, ACSF2, SLC27A4, ACAA2, ACSF3, ACOT4, ACOT1, AMACR, DECR1, ECI1, ECI2, DECR2, UGT2B10, UGT2A3, UGT2B28, UGT3A1, UGT2B4, UGT1A6, UGT3A2, UGT2B7, UGT2A1, UGT2B15, UGT2B17, UGT2B11, UGT1A5, UGT1A9, UGT1A1, UGT1A8, UGT1A10, UGT1A3, UGT1A7, UGT1A4, KL, GUSB

Subsystem: Vitamin E metabolism